One subsystem of Gut microbiome atlas model msp_0706, a genome-scale metabolic model of Dorea sp. Marseille-P4003 (metagenomic species pangenome msp_0706): 3 reactions.
The model file names no subsystems; reactions are grouped by the subsystem or pathway that their identifiers have in BiGG, VMH, KEGG or MetaCyc, so a group may be only a fragment of its pathway.

1. Glutathione: 5-HPETE oxidoreductase, EC 1.11.1.9
   2 GSH + 5(S)-HPETE -> H2O + Oxidized glutathione + 5-HETE  (cytosol)

2. Glutathione: 15-HPETE oxidoreductase, EC 1.11.1.9
   2 GSH + 15(S)-HPETE -> H2O + Oxidized glutathione + 15(S)-HETE  (cytosol)

3. (5-Glutamyl)-peptide:amino-acid 5-glutamyltransferase, EC 2.3.2.2
   Leukotriene C4 + Amino acid <-> LTD4 + 5-L-Glutamyl amino acid  (cytosol)

Subsystem: Arachidonic acid metabolism